dTDP-4-O-demethyl-beta-L-noviose biosynthesis in Oribacterium sinus F0268
Subsystem of Generated by homology with MetaCyc database (JunGeng/Microbiota-D3), a genome-scale metabolic model of Oribacterium sinus F0268. It holds 3 reactions and 3 genes.

1. glucose-1-phosphate thymidylyltransferase;dTDP-glucose pyrophosphorylase (DTDPGLUCOSEPP-RXN), EC 2.7.7.24
   alpha-D-glucopyranose 1-phosphate + H+ + dTTP → dTDP-alpha-D-glucose + diphosphate  (system)
   Genes: WP_007155813.1
   Rhea 15228; KEGG R02328

2. dTDP-glucose 4,6-dehydratase;dTDP-D-glucose 4,6-dehydratase;dTDP-glucose-4,6-dehydratase (DTDPGLUCDEHYDRAT-RXN), EC 4.2.1.46
   dTDP-alpha-D-glucose → dTDP-4-dehydro-6-deoxy-alpha-D-glucopyranose + H2O  (system)
   Genes: WP_007155814.1
   Rhea 17221; KEGG R06513

3. dTDP-4-dehydro-6-deoxy-alpha-D-glucose 3,5-epimerase;dTDP-4-dehydrorhamnose 3,5-epimerase;dTDP-4-keto-6-deoxyglucose 3,5-epimerase;dTDP-4-dehydro-6-deoxy-glucose-3,5-epimerase;dTDP-alpha-L-rhamnose synthase (DTDPDEHYDRHAMEPIM-RXN), EC 5.1.3.13
   dTDP-4-dehydro-6-deoxy-alpha-D-glucopyranose → dTDP-4-dehydro-beta-L-rhamnose  (system)
   Genes: rfbC
   Rhea 16969; KEGG R06514